One subsystem of The Consensus Genome-Scale Metabolic Model of Yeast (hongzhonglu/digital_cell_course), a genome-scale metabolic model of Saccharomyces cerevisiae S288C: 6 reactions and 5 genes.

1. (R,R)-butanediol dehydrogenase, EC 1.1.1.4
   (R,R)-2,3-butanediol + NAD ⇌ (R)-acetoin + H+ + NADH  (cytoplasm)
   Genes: BDH1 [YAL060W]

2. acetaldehyde condensation, EC 4.1.1.-, 4.1.1.1, 4.1.1.43, 4.1.1.74
   2 acetaldehyde → (R)-acetoin  (cytoplasm)
   Genes: PDC6 [YGR087C] or PDC1 [YLR044C] or PDC5 [YLR134W]
   Evidence: PMID 12902239

3. (R)-Acetoin:NAD+ oxidoreductase, EC 1.1.1.303
   H+ + NADH + diacetyl → (R)-acetoin + NAD  (cytoplasm)
   Genes: BDH2 [YAL061W]
   Note: added after new annotation (PR #142) | rxnDirection curated (PR #227)

4. Probable diacetyl reductase [(R)-acetoin forming] 2 (EC 1.1.1.303)
   NAD [nucleus] + (R)-acetoin [nucleus] ⇌ H+ [cytoplasm] + diacetyl [nucleus] + NADH [nucleus]
   Genes: BDH2 [YAL061W]
   Note: added after new annotation (PR #142)

5. Acetoacetate:CoA ligase (AMP-forming), EC 6.2.1.16
   ATP + CoA + acetoacetate → acetoacetyl-CoA + AMP + diphosphate  (cytoplasm)
   Note: added after the Biolog update (PR #149); rhea:16117;acetoacetate_C Source

6. meso-2,3-butanediol dehydrogenase, EC 1.1.1.-
   NAD + meso-2,3-butanediol ⇌ H+ + NADH + acetoin  (cytoplasm)
   Genes: BDH2 [YAL061W] or BDH1 [YAL060W]
   Note: New rxns from databases curation (PR #304)

Subsystem: Butanoate metabolism